Energy Metabolism in an organism or community that the file does not name
Subsystem of SRR9220240.asm1 (Gibbons-Lab/2021_microbiome_course_data), a genome-scale metabolic model of an organism or community that the file does not name. It holds 7 reactions and 15 genes.
The model file names no subsystems; reactions are grouped by the subsystem or pathway that their identifiers have in BiGG, VMH, KEGG or MetaCyc, so a group may be only a fragment of its pathway.

- 2 Ferrocytochrome C [cytosol] + 4 H+ [cytosol] + 0.5 O2 [cytosol] → 2 Ferricytochrome c [cytosol] + H2O [cytosol] + 2 H+ [periplasm]. Cytochrome-c oxidase (2 protons translocated) periplasm (EC 1.9.3.1), encoded by k141_2020_115 and k141_2020_116. MetaNetX MNXR138189.
- Ferricytochrome c + Ferrocytochrome c C42H53FeN8O6S2 ⇌ Ferricytochrome b + Ferrocytochrome C in the cytosol. Cytochrome b Cytochrome c electron transfer, encoded by k141_409_181. MetaNetX MNXR138199.
- 2 Ferricytochrome b [cytosol] + Menaquinol 8 [cytosol] → 2 Ferrocytochrome c C42H53FeN8O6S2 [cytosol] + 2 H+ [periplasm] + Menaquinone 8 [cytosol]. Cytochrome b Menaquinone oxidoreductase, encoded by k141_505_299. MetaNetX MNXR97034.
- FADH2 + Menaquinone 8 → FAD + Menaquinol 8 in the cytosol. Menaquinone:FAD oxidoreductase, encoded by k141_1278_69 or k141_505_270 or k141_505_271. MetaNetX MNXR99213.
- 2 Ferricytochrome c [cytosol] + H+ [cytosol] + Menaquinol 8 [cytosol] → 2 Ferrocytochrome C [cytosol] + 3 H+ [periplasm] + Menaquinone 8 [cytosol]. Menaquinone cytochrome oxidoreductase (periplasmic) 3 proton translocated / 2e-, encoded by k141_1285_28. MetaNetX MNXR138201.
- Formate [periplasm] + 3 H+ [cytosol] + Menaquinone 8 [cytosol] → CO2 [periplasm] + 2 H+ [periplasm] + Menaquinol 8 [cytosol]. Formate Dehydrogenase (menaquinone-8) (periplasm) 2 protons (EC 1.2.2.1), encoded by k141_506_21 and k141_506_22. MetaNetX MNXR99482.
- Hydrogen [cytosol] + 2 H+ [cytosol] + Menaquinone 8 [cytosol] → 2 H+ [extracellular space] + Menaquinol 8 [cytosol]. Hydrogenase (menaquinone8: 2 protons), encoded by k141_1250_387 and k141_1250_55 and k141_1250_72 and k141_1250_73 and k141_412_44. Rhea 29051, 29052; MetaNetX MNXR100754.